Biosynthesis of cofactors - Leclercia sp. LSNIH1 (part 1 of 2)
KEGG pathway lei01240
Organism: Leclercia sp. LSNIH1 (Prokaryotes > Bacteria > Enterobacteria > Leclercia)
Projected from a reference pathway through KEGG orthologs, so not all of it need apply to this organism.
Class: Pathway map

Heme biosynthesis, plants and bacteria, glutamate => heme (module M00121, complete in this genome)
Step 1: L-Glutamate => L-Glutamyl-tRNA(Glu). tRNA(Glu) + L-Glutamate + ATP <=> L-Glutamyl-tRNA(Glu) + Diphosphate + AMP (R05578, EC 6.1.1.17). Catalysed by glutamyl-tRNA synthetase: C2U54_21620.
Step 2: L-Glutamyl-tRNA(Glu) => (S)-4-Amino-5-oxopentanoate. L-Glutamyl-tRNA(Glu) + NADPH + H+ <=> (S)-4-Amino-5-oxopentanoate + tRNA(Glu) + NADP+ (R04109, EC 1.2.1.70). Catalysed by glutamyl-tRNA reductase: C2U54_18335.
Step 3: (S)-4-Amino-5-oxopentanoate => 5-Aminolevulinate. 5-Aminolevulinate <=> (S)-4-Amino-5-oxopentanoate (R02272, EC 5.4.3.8). Catalysed by glutamate-1-semialdehyde 2,1-aminomutase: hemL (C2U54_09020).
Step 4: 5-Aminolevulinate => Porphobilinogen. 2 5-Aminolevulinate <=> Porphobilinogen + 2 H2O (R00036, EC 4.2.1.24). Catalysed by porphobilinogen synthase: C2U54_09645.
Step 5: Porphobilinogen => Hydroxymethylbilane. 4 Porphobilinogen + H2O <=> Hydroxymethylbilane + 4 Ammonia (R00084, EC 2.5.1.61). Catalysed by hydroxymethylbilane synthase: C2U54_03765.
Step 6: Hydroxymethylbilane => Uroporphyrinogen III. Hydroxymethylbilane <=> Uroporphyrinogen III + H2O (R03165, EC 4.2.1.75). Catalysed by uroporphyrinogen-III synthase: C2U54_03770.
Step 7: Uroporphyrinogen III => Coproporphyrinogen III. Uroporphyrinogen III <=> Coproporphyrinogen III + 4 CO2 (R03197, EC 4.1.1.37). Catalysed by uroporphyrinogen decarboxylase: C2U54_05985.
Step 8: Coproporphyrinogen III => Protoporphyrinogen IX. Coproporphyrinogen III + Oxygen <=> Protoporphyrinogen IX + 2 CO2 + 2 H2O (R03220, EC 1.3.3.3). Catalysed by coproporphyrinogen III oxidase: C2U54_21765. Alternatively: Coproporphyrinogen III + 2 S-Adenosyl-L-methionine <=> Protoporphyrinogen IX + 2 CO2 + 2 L-Methionine + 2 5'-Deoxyadenosine (R06895, EC 1.3.98.3). Catalysed by oxygen-independent coproporphyrinogen III oxidase: hemN (C2U54_04545).
Step 9: Protoporphyrinogen IX => Protoporphyrin. Protoporphyrinogen IX + 3 Quinone <=> Protoporphyrin + 3 Hydroquinone (R09489, EC 1.3.5.3). Catalysed by menaquinone-dependent protoporphyrinogen oxidase: C2U54_03545.
Step 10: Protoporphyrin => Heme. Protoporphyrin + Fe2+ <=> Heme + 2 H+ (R00310, EC 4.98.1.1). Catalysed by protoporphyrin/coproporphyrin ferrochelatase: C2U54_10200.

Pimeloyl-ACP biosynthesis, BioC-BioH pathway, malonyl-ACP => pimeloyl-ACP (module M00572, complete in this genome)
Step 1: Malonyl-[acyl-carrier protein] => Malonyl-[acp] methyl ester. S-Adenosyl-L-methionine + Malonyl-[acyl-carrier protein] <=> S-Adenosyl-L-homocysteine + Malonyl-[acp] methyl ester (R09543, EC 2.1.1.197). Catalysed by malonyl-CoA O-methyltransferase: C2U54_11640.
Step 2: Malonyl-[acp] methyl ester => 3-Ketoglutaryl-[acp] methyl ester. Malonyl-[acp] methyl ester + Malonyl-[acyl-carrier protein] <=> 3-Ketoglutaryl-[acp] methyl ester + CO2 + Acyl-carrier protein (R10115, EC 2.3.1.179, 2.3.1.41). Catalysed by 3-oxoacyl-[acyl-carrier-protein] synthase I: C2U54_20975; 3-oxoacyl-[acyl-carrier-protein] synthase II: C2U54_13585.
Step 3: 3-Ketoglutaryl-[acp] methyl ester => 3-Hydroxyglutaryl-[acp] methyl ester. 3-Ketoglutaryl-[acp] methyl ester + NADPH + H+ <=> 3-Hydroxyglutaryl-[acp] methyl ester + NADP+ (R10116, EC 1.1.1.100). Catalysed by 3-oxoacyl-[acyl-carrier protein] reductase: C2U54_10880, C2U54_13575, C2U54_18495, C2U54_21950.
Step 4: 3-Hydroxyglutaryl-[acp] methyl ester => Enoylglutaryl-[acp] methyl ester. 3-Hydroxyglutaryl-[acp] methyl ester <=> Enoylglutaryl-[acp] methyl ester + H2O (R10117, EC 4.2.1.59). Catalysed by 3-hydroxyacyl-[acyl-carrier-protein] dehydratase: fabZ (C2U54_09145).
Step 5: Enoylglutaryl-[acp] methyl ester => Glutaryl-[acp] methyl ester. Enoylglutaryl-[acp] methyl ester + NADPH + H+ <=> Glutaryl-[acp] methyl ester + NADP+ (R10118, EC 1.3.1.10). Catalysed by enoyl-[acyl-carrier protein] reductase I: C2U54_17880.
Step 6: Glutaryl-[acp] methyl ester => 3-Ketopimeloyl-[acp] methyl ester. Glutaryl-[acp] methyl ester + Malonyl-[acyl-carrier protein] <=> 3-Ketopimeloyl-[acp] methyl ester + CO2 + Acyl-carrier protein (R10119, EC 2.3.1.179, 2.3.1.41). Catalysed by 3-oxoacyl-[acyl-carrier-protein] synthase I: C2U54_20975; 3-oxoacyl-[acyl-carrier-protein] synthase II: C2U54_13585.
Step 7: 3-Ketopimeloyl-[acp] methyl ester => 3-Hydroxypimeloyl-[acp] methyl ester. 3-Ketopimeloyl-[acp] methyl ester + NADPH + H+ <=> 3-Hydroxypimeloyl-[acp] methyl ester + NADP+ (R10120, EC 1.1.1.100). Catalysed by 3-oxoacyl-[acyl-carrier protein] reductase: C2U54_10880, C2U54_13575, C2U54_18495, C2U54_21950.
Step 8: 3-Hydroxypimeloyl-[acp] methyl ester => Enoylpimeloyl-[acp] methyl ester. 3-Hydroxypimeloyl-[acp] methyl ester <=> Enoylpimeloyl-[acp] methyl ester + H2O (R10121, EC 4.2.1.59). Catalysed by 3-hydroxyacyl-[acyl-carrier-protein] dehydratase: fabZ.
Step 9: Enoylpimeloyl-[acp] methyl ester => Pimeloyl-[acyl-carrier protein] methyl ester. Enoylpimeloyl-[acp] methyl ester + NADPH + H+ <=> Pimeloyl-[acyl-carrier protein] methyl ester + NADP+ (R10122, EC 1.3.1.10). Catalysed by enoyl-[acyl-carrier protein] reductase I: C2U54_17880.
Step 10: Pimeloyl-[acyl-carrier protein] methyl ester => Pimeloyl-[acyl-carrier protein]. Pimeloyl-[acyl-carrier protein] methyl ester + H2O <=> Pimeloyl-[acyl-carrier protein] + Methanol (R09725, EC 3.1.1.85). Catalysed by pimeloyl-[acyl-carrier protein] methyl ester esterase: C2U54_03035.

Menaquinone biosynthesis, chorismate (+ polyprenyl-PP) => menaquinol (module M00116, complete in this genome)
Step 1: Chorismate <=> Isochorismate (R01717, EC 5.4.4.2). Catalysed by menaquinone-specific isochorismate synthase: C2U54_20715.
Step 2: Isochorismate => 2-Succinyl-5-enolpyruvyl-6-hydroxy-3-cyclohexene-1-carboxylate. Isochorismate + 2-Oxoglutarate <=> 2-Succinyl-5-enolpyruvyl-6-hydroxy-3-cyclohexene-1-carboxylate + CO2 (R08165, EC 2.2.1.9). Catalysed by 2-succinyl-5-enolpyruvyl-6-hydroxy-3-cyclohexene-1-carboxylate synthase: C2U54_20710.
Step 3: 2-Succinyl-5-enolpyruvyl-6-hydroxy-3-cyclohexene-1-carboxylate => (1R,6R)-6-Hydroxy-2-succinylcyclohexa-2,4-diene-1-carboxylate. 2-Succinyl-5-enolpyruvyl-6-hydroxy-3-cyclohexene-1-carboxylate <=> (1R,6R)-6-Hydroxy-2-succinylcyclohexa-2,4-diene-1-carboxylate + Pyruvate (R08166, EC 4.2.99.20). Catalysed by 2-succinyl-6-hydroxy-2,4-cyclohexadiene-1-carboxylate synthase: C2U54_20705.
Step 4: (1R,6R)-6-Hydroxy-2-succinylcyclohexa-2,4-diene-1-carboxylate => 2-Succinylbenzoate. 2-Succinylbenzoate + H2O <=> (1R,6R)-6-Hydroxy-2-succinylcyclohexa-2,4-diene-1-carboxylate (R04031, EC 4.2.1.113). Catalysed by o-succinylbenzoate synthase: C2U54_20695.
Step 5: 2-Succinylbenzoate => 2-Succinylbenzoyl-CoA. ATP + 2-Succinylbenzoate + CoA <=> AMP + Diphosphate + 2-Succinylbenzoyl-CoA (R04030, EC 6.2.1.26). Catalysed by o-succinylbenzoate---CoA ligase: C2U54_20690.
Step 6: 2-Succinylbenzoyl-CoA => 1,4-Dihydroxy-2-naphthoyl-CoA. 2-Succinylbenzoyl-CoA <=> 1,4-Dihydroxy-2-naphthoyl-CoA + H2O (R07263, EC 4.1.3.36). Catalysed by naphthoate synthase: C2U54_20700.
Step 7: 1,4-Dihydroxy-2-naphthoyl-CoA => 1,4-Dihydroxy-2-naphthoate. 1,4-Dihydroxy-2-naphthoyl-CoA + H2O <=> 1,4-Dihydroxy-2-naphthoate + CoA (R07262, EC 3.1.2.28). Catalysed by 1,4-dihydroxy-2-naphthoyl-CoA hydrolase: C2U54_14825.
Step 8: 1,4-Dihydroxy-2-naphthoate + all-trans-Polyprenyl diphosphate => Demethylmenaquinol. all-trans-Polyprenyl diphosphate + 1,4-Dihydroxy-2-naphthoate <=> Demethylmenaquinol + Diphosphate + CO2 (R10757, EC 2.5.1.74). Catalysed by 1,4-dihydroxy-2-naphthoate polyprenyltransferase: C2U54_04150.
Step 9: Demethylmenaquinol => Menaquinol. Demethylmenaquinol + S-Adenosyl-L-methionine <=> Menaquinol + S-Adenosyl-L-homocysteine (R09736, EC 2.1.1.163). Catalysed by demethylmenaquinone methyltransferase / 2-methoxy-6-polyprenyl-1,4-benzoquinol methylase: C2U54_03625.

Ubiquinone biosynthesis, prokaryotes, chorismate (+ polyprenyl-PP) => ubiquinol (module M00117, complete in this genome)
Step 1: Chorismate <=> 4-Hydroxybenzoate. 4-Hydroxybenzoate + Pyruvate <=> Chorismate (R01302, EC 4.1.3.40). Catalysed by chorismate lyase: C2U54_06160.
Step 2: 4-Hydroxybenzoate + all-trans-Polyprenyl diphosphate => 4-Hydroxy-3-polyprenylbenzoate. all-trans-Polyprenyl diphosphate + 4-Hydroxybenzoate <=> 4-Hydroxy-3-polyprenylbenzoate + Diphosphate (R05000, EC 2.5.1.39). Catalysed by 4-hydroxybenzoate polyprenyltransferase: ubiA (C2U54_06165).
Step 3: 4-Hydroxy-3-polyprenylbenzoate => 2-Polyprenylphenol. 2-Polyprenylphenol + CO2 <=> 4-Hydroxy-3-polyprenylbenzoate (R04985, EC 4.1.1.98). Catalysed by 4-hydroxy-3-polyprenylbenzoate decarboxylase: C2U54_03585; flavin prenyltransferase: C2U54_20915, C2U54_23315.
Step 4: 2-Polyprenylphenol => 2-Polyprenyl-6-hydroxyphenol. 2-Polyprenylphenol + NADPH + H+ + Oxygen <=> 2-Polyprenyl-6-hydroxyphenol + NADP+ + H2O (R08768, EC 1.14.13.240). Catalysed by 2-polyprenylphenol 6-hydroxylase: C2U54_00260.
Step 5: 2-Polyprenyl-6-hydroxyphenol => 2-Polyprenyl-6-methoxyphenol. 2-Polyprenyl-6-hydroxyphenol + S-Adenosyl-L-methionine <=> 2-Polyprenyl-6-methoxyphenol + S-Adenosyl-L-homocysteine (R08769, EC 2.1.1.222). Catalysed by 2-polyprenyl-6-hydroxyphenyl methylase / 3-demethylubiquinone-9 3-methyltransferase: C2U54_20605.
Step 6: 2-Polyprenyl-6-methoxyphenol => 2-Methoxy-6-all-trans-polyprenyl-1,4-benzoquinol. 2-Polyprenyl-6-methoxyphenol + Oxygen <=> 2-Methoxy-6-all-trans-polyprenyl-1,4-benzoquinol + H2O (R12658, EC 1.14.13.-). Catalysed by 2-octaprenyl-6-methoxyphenol hydroxylase: C2U54_00265.
Step 7: 2-Methoxy-6-all-trans-polyprenyl-1,4-benzoquinol => 5-Methoxy-2-methyl-3-(all-trans-polyprenyl)benzene-1,4-diol. S-Adenosyl-L-methionine + 2-Methoxy-6-all-trans-polyprenyl-1,4-benzoquinol <=> S-Adenosyl-L-homocysteine + 5-Methoxy-2-methyl-3-(all-trans-polyprenyl)benzene-1,4-diol (R09737, EC 2.1.1.201). Catalysed by demethylmenaquinone methyltransferase / 2-methoxy-6-polyprenyl-1,4-benzoquinol methylase: C2U54_03625.
Step 8: 5-Methoxy-2-methyl-3-(all-trans-polyprenyl)benzene-1,4-diol => 3-Demethylubiquinol. 5-Methoxy-2-methyl-3-(all-trans-polyprenyl)benzene-1,4-diol + Reduced acceptor + Oxygen <=> 3-Demethylubiquinol + Acceptor + H2O (R12067, EC 1.14.99.60). Catalysed by 3-demethoxyubiquinol 3-hydroxylase: ubiF (C2U54_11150).
Step 9: 3-Demethylubiquinol => Ubiquinol. S-Adenosyl-L-methionine + 3-Demethylubiquinol <=> S-Adenosyl-L-homocysteine + Ubiquinol (R12657, EC 2.1.1.64). Catalysed by 2-polyprenyl-6-hydroxyphenyl methylase / 3-demethylubiquinone-9 3-methyltransferase: C2U54_20605.

Thiamine biosynthesis, prokaryotes, AIR (+ DXP/tyrosine) => TMP/TPP (module M00127, complete in this genome)
Step 1: Sulfur-carrier protein => Adenylyl-[sulfur-carrier protein]. Sulfur-carrier protein + ATP <=> Adenylyl-[sulfur-carrier protein] + Diphosphate (R07459, EC 2.7.7.73). Catalysed by sulfur carrier protein ThiS adenylyltransferase: C2U54_05960.
Step 2: Adenylyl-[sulfur-carrier protein] => Thiocarboxy-[sulfur-carrier protein]. [Enzyme]-S-sulfanylcysteine + Adenylyl-[sulfur-carrier protein] + Reduced acceptor <=> AMP + Thiocarboxy-[sulfur-carrier protein] + [Enzyme]-cysteine + Acceptor (R07461, EC 2.8.1.4). Catalysed by tRNA uracil 4-sulfurtransferase: C2U54_09900.
Step 3: New starting compound: L-Tyrosine => Iminoglycine. L-Tyrosine + S-Adenosyl-L-methionine + Reduced acceptor <=> Iminoglycine + 4-Cresol + 5'-Deoxyadenosine + L-Methionine + Acceptor (R10246, EC 4.1.99.19). Catalysed by 2-iminoacetate synthase: C2U54_05945.
Step 4: 1-Deoxy-D-xylulose 5-phosphate + Iminoglycine + Thiocarboxy-[sulfur-carrier protein] => 2-[(2R,5Z)-2-Carboxy-4-methylthiazol-5(2H)-ylidene]ethyl phosphate. 1-Deoxy-D-xylulose 5-phosphate + Iminoglycine + Thiocarboxy-[sulfur-carrier protein] <=> 2-[(2R,5Z)-2-Carboxy-4-methylthiazol-5(2H)-ylidene]ethyl phosphate + Sulfur-carrier protein + 2 H2O (R10247, EC 2.8.1.10). Catalysed by thiazole synthase: C2U54_05950.
Step 5: 2-[(2R,5Z)-2-Carboxy-4-methylthiazol-5(2H)-ylidene]ethyl phosphate => 2-(2-Carboxy-4-methylthiazol-5-yl)ethyl phosphate. Reaction R09977. No gene is listed for this step.
Step 6: New starting compound: Aminoimidazole ribotide => 4-Amino-2-methyl-5-(phosphooxymethyl)pyrimidine. Aminoimidazole ribotide + S-Adenosyl-L-methionine <=> 4-Amino-2-methyl-5-(phosphooxymethyl)pyrimidine + 5'-Deoxyadenosine + L-Methionine + Formate + CO (R03472, EC 4.1.99.17). Catalysed by phosphomethylpyrimidine synthase: C2U54_05970.
Step 7: 4-Amino-2-methyl-5-(phosphooxymethyl)pyrimidine => 4-Amino-5-hydroxymethyl-2-methylpyrimidine diphosphate. ATP + 4-Amino-2-methyl-5-(phosphooxymethyl)pyrimidine <=> ADP + 4-Amino-5-hydroxymethyl-2-methylpyrimidine diphosphate (R04509, EC 2.7.4.7). Catalysed by hydroxymethylpyrimidine/phosphomethylpyrimidine kinase: thiD (C2U54_20070).
Step 8: 4-Amino-5-hydroxymethyl-2-methylpyrimidine diphosphate + 2-(2-Carboxy-4-methylthiazol-5-yl)ethyl phosphate => Thiamin monophosphate. 4-Amino-5-hydroxymethyl-2-methylpyrimidine diphosphate + 2-(2-Carboxy-4-methylthiazol-5-yl)ethyl phosphate <=> Thiamin monophosphate + Diphosphate + CO2 (R10712, EC 2.5.1.3). Catalysed by thiamine-phosphate pyrophosphorylase: C2U54_05965.
Step 9: Thiamin monophosphate => Thiamin diphosphate. ATP + Thiamin monophosphate <=> ADP + Thiamin diphosphate (R00617, EC 2.7.4.16). Catalysed by thiamine-monophosphate kinase: C2U54_09875.

Siroheme biosynthesis, glutamyl-tRNA => siroheme (module M00846, complete in this genome)
Step 1: L-Glutamyl-tRNA(Glu) => (S)-4-Amino-5-oxopentanoate. Reaction R04109 (C2U54_18335), as in step 2 of module M00121.
Step 2: (S)-4-Amino-5-oxopentanoate => 5-Aminolevulinate. Reaction R02272 (hemL), as in step 3 of module M00121.
Step 3: 5-Aminolevulinate => Porphobilinogen. Reaction R00036 (C2U54_09645), as in step 4 of module M00121.
Step 4: Porphobilinogen => Hydroxymethylbilane. Reaction R00084 (C2U54_03765), as in step 5 of module M00121.
Step 5: Hydroxymethylbilane => Uroporphyrinogen III. Reaction R03165 (C2U54_03770), as in step 6 of module M00121.
Step 6: Uroporphyrinogen III => Precorrin 2. 2 S-Adenosyl-L-methionine + Uroporphyrinogen III <=> 2 S-Adenosyl-L-homocysteine + Precorrin 2 (R03194, EC 2.1.1.107). Catalysed by uroporphyrin-III C-methyltransferase / precorrin-2 dehydrogenase / sirohydrochlorin ferrochelatase: cobA (C2U54_02880), cobA (C2U54_23390); uroporphyrin-III C-methyltransferase: C2U54_03775.
Step 7: Precorrin 2 => Sirohydrochlorin. Precorrin 2 + NAD+ <=> Sirohydrochlorin + NADH + H+ (R03947, EC 1.3.1.76). Catalysed by uroporphyrin-III C-methyltransferase / precorrin-2 dehydrogenase / sirohydrochlorin ferrochelatase: cobA.
Step 8: Sirohydrochlorin => Siroheme. Siroheme + 2 H+ <=> Fe2+ + Sirohydrochlorin (R02864, EC 4.99.1.4). Catalysed by uroporphyrin-III C-methyltransferase / precorrin-2 dehydrogenase / sirohydrochlorin ferrochelatase: cobA.

Ubiquinone biosynthesis, O2-independent, prokaryotes, chorismate (+ polyprenyl-PP) => ubiquinol (module M00989, complete in this genome)
Step 1: Chorismate <=> 4-Hydroxybenzoate. Reaction R01302 (C2U54_06160), as in step 1 of module M00117.
Step 2: 4-Hydroxybenzoate + all-trans-Polyprenyl diphosphate => 4-Hydroxy-3-polyprenylbenzoate. Reaction R05000 (ubiA), as in step 2 of module M00117.
Step 3: 4-Hydroxy-3-polyprenylbenzoate => 2-Polyprenylphenol. Reaction R04985 (C2U54_03585, C2U54_20915, C2U54_23315), as in step 3 of module M00117.
Step 4: 2-Polyprenylphenol => 2-Polyprenyl-6-hydroxyphenol. 2-Polyprenylphenol + Prephenate + Acceptor <=> 2-Polyprenyl-6-hydroxyphenol + Phenylpyruvate + CO2 + Reduced acceptor (R13439, EC 1.97.1.15). Catalysed by 2-(all-trans-polyprenyl)phenol 6-hydroxylase (prephenate) UbiU: C2U54_01845; 2-(all-trans-polyprenyl)phenol 6-hydroxylase (prephenate) UbiV: C2U54_01850.
Step 5: 2-Polyprenyl-6-hydroxyphenol => 2-Polyprenyl-6-methoxyphenol. Reaction R08769 (C2U54_20605), as in step 5 of module M00117.
Step 6: 2-Polyprenyl-6-methoxyphenol => 2-Methoxy-6-all-trans-polyprenyl-1,4-benzoquinol. 2-Polyprenyl-6-methoxyphenol + Prephenate + Acceptor <=> 2-Methoxy-6-all-trans-polyprenyl-1,4-benzoquinol + Phenylpyruvate + CO2 + Reduced acceptor (R13440, EC 1.97.1.15). Catalysed by 2-(all-trans-polyprenyl)phenol 6-hydroxylase (prephenate) UbiU: C2U54_01845; 2-(all-trans-polyprenyl)phenol 6-hydroxylase (prephenate) UbiV: C2U54_01850.
Step 7: 2-Methoxy-6-all-trans-polyprenyl-1,4-benzoquinol => 5-Methoxy-2-methyl-3-(all-trans-polyprenyl)benzene-1,4-diol. Reaction R09737 (C2U54_03625), as in step 7 of module M00117.
Step 8: 5-Methoxy-2-methyl-3-(all-trans-polyprenyl)benzene-1,4-diol => 3-Demethylubiquinol. 5-Methoxy-2-methyl-3-(all-trans-polyprenyl)benzene-1,4-diol + Prephenate + Acceptor <=> 3-Demethylubiquinol + Phenylpyruvate + CO2 + Reduced acceptor (R13441, EC 1.97.1.15). Catalysed by 2-(all-trans-polyprenyl)phenol 6-hydroxylase (prephenate) UbiU: C2U54_01845; 2-(all-trans-polyprenyl)phenol 6-hydroxylase (prephenate) UbiV: C2U54_01850.
Step 9: 3-Demethylubiquinol => Ubiquinol. Reaction R12657 (C2U54_20605), as in step 9 of module M00117.

Tetrahydrofolate biosynthesis, GTP => THF (module M00126, complete in this genome)
Step 1: GTP => Formamidopyrimidine nucleoside triphosphate. GTP + H2O <=> Formamidopyrimidine nucleoside triphosphate (R00428, EC 3.5.4.16). Catalysed by GTP cyclohydrolase IA: C2U54_20325.
Step 2: Formamidopyrimidine nucleoside triphosphate => 2,5-Diaminopyrimidine nucleoside triphosphate. Formamidopyrimidine nucleoside triphosphate + H2O <=> 2,5-Diaminopyrimidine nucleoside triphosphate + Formate (R05046, EC 3.5.4.16). Catalysed by GTP cyclohydrolase IA: C2U54_20325.
Step 3: 2,5-Diaminopyrimidine nucleoside triphosphate <=> 2,5-Diamino-6-(5'-triphosphoryl-3',4'-trihydroxy-2'-oxopentyl)-amino-4-oxopyrimidine (R05048, EC 3.5.4.16). Catalysed by GTP cyclohydrolase IA: C2U54_20325.
Step 4: 2,5-Diamino-6-(5'-triphosphoryl-3',4'-trihydroxy-2'-oxopentyl)-amino-4-oxopyrimidine => 7,8-Dihydroneopterin 3'-triphosphate. 7,8-Dihydroneopterin 3'-triphosphate + H2O <=> 2,5-Diamino-6-(5'-triphosphoryl-3',4'-trihydroxy-2'-oxopentyl)-amino-4-oxopyrimidine (R04639, EC 3.5.4.16). Catalysed by GTP cyclohydrolase IA: C2U54_20325.
Step 5: 7,8-Dihydroneopterin 3'-triphosphate => Dihydroneopterin phosphate. 7,8-Dihydroneopterin 3'-triphosphate + H2O <=> Dihydroneopterin phosphate + Diphosphate (R04638, EC 3.6.1.67). Catalysed by dihydroneopterin triphosphate diphosphatase: C2U54_18990.
Step 6: Dihydroneopterin phosphate => 7,8-Dihydroneopterin. Reaction R04621. No gene is listed for this step.
Step 7: 7,8-Dihydroneopterin => 6-(Hydroxymethyl)-7,8-dihydropterin. 7,8-Dihydroneopterin <=> Glycolaldehyde + 6-(Hydroxymethyl)-7,8-dihydropterin (R03504, EC 4.1.2.25). Catalysed by 7,8-dihydroneopterin aldolase/epimerase/oxygenase: folB (C2U54_00965).
Step 8: 6-(Hydroxymethyl)-7,8-dihydropterin => 6-Hydroxymethyl-7,8-dihydropterin diphosphate. ATP + 6-(Hydroxymethyl)-7,8-dihydropterin <=> AMP + 6-Hydroxymethyl-7,8-dihydropterin diphosphate (R03503, EC 2.7.6.3). Catalysed by 2-amino-4-hydroxy-6-hydroxymethyldihydropteridine diphosphokinase: C2U54_08960.
Step 9: From the product of step 7: 6-(Hydroxymethyl)-7,8-dihydropterin => Dihydropteroate. 6-(Hydroxymethyl)-7,8-dihydropterin + 4-Aminobenzoate <=> Dihydropteroate + H2O (R03066, EC 2.5.1.15). Catalysed by dihydropteroate synthase: C2U54_01940.
Step 10: From the product of step 8: 6-Hydroxymethyl-7,8-dihydropterin diphosphate => Dihydropteroate. 6-Hydroxymethyl-7,8-dihydropterin diphosphate + 4-Aminobenzoate <=> Diphosphate + Dihydropteroate (R03067, EC 2.5.1.15). Catalysed by dihydropteroate synthase: C2U54_01940.
Step 11: Dihydropteroate => Dihydrofolate. ATP + Dihydropteroate + L-Glutamate <=> ADP + Orthophosphate + Dihydrofolate (R02237, EC 6.3.2.12, 6.3.2.17). Catalysed by dihydrofolate synthase / folylpolyglutamate synthase: C2U54_20935.
Step 12: Dihydrofolate <=> Tetrahydrofolate. Tetrahydrofolate + NAD+ <=> Dihydrofolate + NADH + H+ (R00936, EC 1.5.1.3). Catalysed by dihydrofolate reductase: C2U54_08525. Alternatively: Tetrahydrofolate + NADP+ <=> Dihydrofolate + NADPH + H+ (R00939, EC 1.5.1.3). Catalysed by dihydrofolate reductase: C2U54_08525.

NAD biosynthesis, aspartate => quinolinate => NAD (module M00115, complete in this genome)
Step 1: L-Aspartate => Iminoaspartate. L-Aspartate + Oxygen <=> Iminoaspartate + Hydrogen peroxide (R00481, EC 1.4.3.16). Catalysed by L-aspartate oxidase: C2U54_22350. Alternatively: L-Aspartate + NAD+ <=> Iminoaspartate + NADH + H+ (R07410, EC 1.4.1.21). Catalysed by aspartate dehydrogenase: C2U54_00380. Alternatively: L-Aspartate + NADP+ <=> Iminoaspartate + NADPH + H+ (R07407, EC 1.4.1.21). Catalysed by aspartate dehydrogenase: C2U54_00380.
Step 2: Iminoaspartate => Quinolinate. Quinolinate + 2 H2O + Orthophosphate <=> Iminoaspartate + Glycerone phosphate (R04292, EC 2.5.1.72). Catalysed by quinolinate synthase: C2U54_11490.
Step 3: Quinolinate => Nicotinate D-ribonucleotide. Nicotinate D-ribonucleotide + Diphosphate + CO2 <=> Quinolinate + 5-Phospho-alpha-D-ribose 1-diphosphate (R03348, EC 2.4.2.19). Catalysed by nicotinate-nucleotide pyrophosphorylase (carboxylating): C2U54_08810.
Step 4: Nicotinate D-ribonucleotide => Deamino-NAD+. ATP + Nicotinate D-ribonucleotide <=> Diphosphate + Deamino-NAD+ (R03005, EC 2.7.7.18). Catalysed by nicotinate-nucleotide adenylyltransferase: C2U54_11065.
Step 5: Deamino-NAD+ => NAD+. ATP + Deamino-NAD+ + Ammonia <=> AMP + Diphosphate + NAD+ (R00189, EC 6.3.1.5). Catalysed by NAD+ synthase: nadE (C2U54_14600).

Pyridoxal phosphate biosynthesis, erythrose-4P => pyridoxal-P (module M00124, complete in this genome)
Step 1: D-Erythrose 4-phosphate <=> 4-Phospho-D-erythronate. D-Erythrose 4-phosphate + NAD+ + H2O <=> 4-Phospho-D-erythronate + NADH + H+ (R01825, EC 1.2.1.72). Catalysed by D-erythrose 4-phosphate dehydrogenase: C2U54_00345.
Step 2: 4-Phospho-D-erythronate <=> 2-Oxo-3-hydroxy-4-phosphobutanoate. 4-Phospho-D-erythronate + NAD+ <=> 2-Oxo-3-hydroxy-4-phosphobutanoate + NADH + H+ (R04210, EC 1.1.1.290). Catalysed by erythronate-4-phosphate dehydrogenase: C2U54_20960.
Step 3: 2-Oxo-3-hydroxy-4-phosphobutanoate <=> O-Phospho-4-hydroxy-L-threonine. O-Phospho-4-hydroxy-L-threonine + 2-Oxoglutarate <=> 2-Oxo-3-hydroxy-4-phosphobutanoate + L-Glutamate (R05085, EC 2.6.1.52). Catalysed by phosphoserine aminotransferase: C2U54_12530.
Step 4: O-Phospho-4-hydroxy-L-threonine => 2-Amino-3-oxo-4-phosphonooxybutyrate. O-Phospho-4-hydroxy-L-threonine + NAD+ <=> 2-Amino-3-oxo-4-phosphonooxybutyrate + NADH + H+ (R05681, EC 1.1.1.262). Catalysed by 4-hydroxythreonine-4-phosphate dehydrogenase: pdxA (C2U54_08545).
